# Cardiolipin Biosynthesis CL(18:1(11Z)/18:1(11Z)/18:2(9Z,12Z)/18:2(9Z,12Z)) (SMP0099558, PW100581)

Organism: Drosophila melanogaster
Category: Metabolite Pathway / Metabolic

## Description
Cardiolipin (CL) is an important component of the inner mitochondrial membrane where it constitutes about 20% of the total lipid composition. It is essential for the optimal function of numerous enzymes that are involved in mitochondrial energy metabolism (Wikipedia). Cardiolipin biosynthesis occurs mainly in the mitochondria, but there also exists an alternative synthesis route for CDP-diacylglycerol that takes place in the endoplasmic reticulum. This second route may supplement this pathway. All membrane-localized enzymes are coloured dark green in the image. First, dihydroxyacetone phosphate (or glycerone phosphate) from glycolysis is used by the cytosolic enzyme glycerol-3-phosphate dehydrogenase [NAD(+)] to synthesize sn-glycerol 3-phosphate. Second, the mitochondrial outer membrane enzyme glycerol-3-phosphate acyltransferase esterifies an acyl-group to the sn-1 position of sn-glycerol 3-phosphate to form 1-acyl-sn-glycerol 3-phosphate (lysophosphatidic acid or LPA). Third, the enzyme 1-acyl-sn-glycerol-3-phosphate acyltransferase converts LPA into phosphatidic acid (PA or 1,2-diacyl-sn-glycerol 3-phosphate) by esterifying an acyl-group to the sn-2 position of the glycerol backbone. PA is then transferred to the inner mitochondrial membrane to continue cardiolipin synthesis. Fourth, magnesium-dependent phosphatidate cytidylyltransferase catalyzes the conversion of PA into CDP-diacylglycerol. Fifth, CDP-diacylglycerol--glycerol-3-phosphate 3-phosphatidyltransferase synthesizes phosphatidylglycerophosphate (PGP). Sixth, phosphatidylglycerophosphatase and protein-tyrosine phosphatase dephosphorylates PGP to form phosphatidylglycerol (PG). Last, cardiolipin synthase catalyzes the synthesis of cardiolipin by transferring a phosphatidyl group from a second CDP-diacylglycerol to PG. It requires a divalent metal cation cofactor.

## Reactions and transport
1. NADH + Dihydroxyacetone phosphate + Hydrogen Ion => NAD + Glycerol 3-phosphate; catalyst: Glycerol-3-phosphate dehydrogenase [NAD(+)], cytoplasmic (Gpdh)
2. Glycerol 3-phosphate + cis-Vaccenoyl-CoA => Coenzyme A + LPA(18:1(11Z)/0:0); catalyst: BcDNA.GH07066 (mino)
3. LPA(18:1(11Z)/0:0) + cis-Vaccenoyl-CoA => Coenzyme A + PA(18:1(11Z)/18:1(11Z)); catalyst: 1-acyl-sn-glycerol-3-phosphate acyltransferase (Agpat1)
4. Transport: PA(18:1(11Z)/18:1(11Z)) [Mitochondrial Outer Membrane] => PA(18:1(11Z)/18:1(11Z)) [Mitochondrial Inner Membrane]
5. Cytidine triphosphate + PA(18:1(11Z)/18:1(11Z)) => Pyrophosphate + CDP-DG(18:1(11Z)/18:1(11Z)); catalyst: Phosphatidate cytidylyltransferase (CdsA-RA); EC 2.7.7.41
6. CDP-DG(18:1(11Z)/18:1(11Z)) + Glycerol 3-phosphate => Cytidine monophosphate + PGP(18:1(11Z)/18:1(11Z)); catalyst: CDP-diacylglycerol--glycerol-3-phosphate 3-phosphatidyltransferase (PL D); EC 2.7.8.5
7. Water + PGP(18:1(11Z)/18:1(11Z)) => Phosphate + PG(18:1(11Z)/18:1(11Z)); catalyst: Phosphatidylglycerophosphatase and protein-tyrosine phosphatase 1 (PTPMT1)
8. CDP-DG(18:2(9Z,12Z)/18:2(9Z,12Z)) + PG(18:1(11Z)/18:1(11Z)) => Cytidine monophosphate + CL(18:1(11Z)/18:1(11Z)/18:2(9Z,12Z)/18:2(9Z,12Z)); catalyst: Probable cardiolipin synthase (CMP-forming) (CLS)

## Linked pathways
Glycolysis via Dihydroxyacetone phosphate

## Proteins
Phosphatidate cytidylyltransferase (CdsA-RA, B6IDT4); BcDNA.GH07066 (mino, Q9Y137); 1-acyl-sn-glycerol-3-phosphate acyltransferase (Agpat1, Q9VYJ4); Glycerol-3-phosphate dehydrogenase [NAD(+)], cytoplasmic (Gpdh, Q9VML0); CDP-diacylglycerol--glycerol-3-phosphate 3-phosphatidyltransferase (PL D, Q9VE36); Phosphatidylglycerophosphatase and protein-tyrosine phosphatase 1 (PTPMT1, Q9VCI6); Probable cardiolipin synthase (CMP-forming) (CLS, Q9VBN4)

## Metabolites
CDP-DG(18:1(11Z)/18:1(11Z)); CDP-DG(18:2(9Z,12Z)/18:2(9Z,12Z)); CL(18:1(11Z)/18:1(11Z)/18:2(9Z,12Z)/18:2(9Z,12Z)); Coenzyme A; Cytidine monophosphate; Cytidine triphosphate; Dihydroxyacetone phosphate; Glycerol 3-phosphate; Hydrogen Ion; LPA(18:1(11Z)/0:0); NAD; NADH; PA(18:1(11Z)/18:1(11Z)); PG(18:1(11Z)/18:1(11Z)); PGP(18:1(11Z)/18:1(11Z)); Phosphate; Pyrophosphate; Water; cis-Vaccenoyl-CoA

## References
PMID 21676256, PMID 22409430, PMID 21985965, PMID 10731132, PMID 12537568, PMID 12537572